AGORA2 Campylobacter jejuni subsp jejuni P854: Valine, leucine, and isoleucine metabolism
Organism: Campylobacter jejuni subsp jejuni P854
25 reactions and 17 genes.

- (R)-2,3-Dihydroxy-3-methylpentanoate + NADP+ <=> (R)-3-Hydroxy-3-methyl-2-oxopentanoate + H+ + NADPH in the cytosol. (R)-2,3-Dihydroxy-3-methylpentanoate:NADP+ oxidoreductase (EC 1.1.1.86), encoded by (IB90_RS05340 or WP_002866493.1) or (WP_002866493.1 or IB90_RS05340).
- (S)-2-Aceto-2-hydroxybutanoate <=> (R)-3-Hydroxy-3-methyl-2-oxopentanoate in the cytosol. (S)-2-Aceto-2-hydroxybutanoate isomerase (EC 1.1.1.86, 5.4.99.3), encoded by (IB90_RS05340 or WP_002866493.1) or (WP_002866493.1 or IB90_RS05340).
- (R)-2,3-Dihydroxy-3-methylbutanoate => 3-methyl-2-oxobutanoate + H2O in the cytosol. dihydroxy-acid dehydratase (2,3-dihydroxy-3-methylbutanoate) (EC 4.2.1.9), encoded by IB90_RS08925 or WP_044261797.1.
- 3-Carboxy-3-hydroxy-4-methylpentanoate + CoA + H+ <=> 3-methyl-2-oxobutanoate + Acetyl-CoA + H2O in the cytosol. 3-methyl-2-oxobutanoate synthase (EC 2.3.3.13, 4.1.3.12), encoded by IB90_RS08835 or WP_002899182.1.
- 2-Oxoglutarate + L-valine <=> 3-methyl-2-oxobutanoate + L-glutamate in the cytosol. Valine Transaminase (EC 2.6.1.42, 2.6.1.6), encoded by IB90_RS04800.
- 2-Oxoglutarate + L-isoleucine <=> 3-methyl-2-oxopentanoate + L-glutamate in the cytosol. Isoleucine Transaminase (EC 2.6.1.42), encoded by IB90_RS04800.
- 3-methyl-2-oxopentanoate + CoA + NAD+ => 2-methylbutanoyl-CoA(4-) + CO2 + NADH in the cytosol. 2-oxoisovalerate dehydrogenase (acylating; 3-methyl-2-oxopentanoate) (EC 1.2.1.25), no gene assigned.
- 2-methylbutanoyl-CoA(4-) + dihydrolipoamide <=> S-(2-Methylbutanoyl)-dihydrolipoamide + CoA in the cytosol. (S)-2-methylbutanoyl-CoA:enzyme N6-(dihydrolipoyl)lysine S-(2-methylbutanoyl)transferase (EC 2.3.1.168), no gene assigned.
- dihydrolipoamide + Isovaleryl-CoA <=> S-(2-Methylbutanoyl)-dihydrolipoamide + CoA in the cytosol. 3-methylbutanoyl-CoA:enzyme N6-(dihydrolipoyl)lysine (EC 2.3.1.168), no gene assigned.
- 2-Oxoglutarate + L-leucine <=> 4-methyl-2-oxopentanoate + L-glutamate in the cytosol. Leucine Transaminase (EC 2.6.1.42, 2.6.1.6, 2.6.1.67), encoded by IB90_RS04800.
- 3-Carboxy-2-hydroxy-4-methylpentanoate + NAD+ <=> 4-methyl-2-oxopentanoate + CO2 + NADH in the cytosol. 3-isopropylmalate dehydrogenase, no gene assigned.
- 4-methyl-2-oxopentanoate + CoA + NAD+ <=> CO2 + Isovaleryl-CoA + NADH in the cytosol. 2-oxoisovalerate dehydrogenase (acylating; 4-methyl-2-oxopentaoate) (EC 1.2.1.25), no gene assigned.
- (R)-2,3-Dihydroxy-3-methylpentanoate => 3-methyl-2-oxopentanoate + H2O in the cytosol. Dihydroxy-acid dehydratase (2,3-dihydroxy-3-methylpentanoate) (EC 4.2.1.9), encoded by IB90_RS08925 or WP_044261797.1.
- D-erythro-3-Methylmalate + NAD+ => 2-Oxobutanoate + CO2 + NADH in the cytosol. (2R,3S)-3-methylmalate:NAD+ oxidoreductase, encoded by WP_044261782.1 or IB90_RS08830.
- 2-Oxobutanoate + Hydroxy ethyl Thiamin diphosphate <=> (S)-2-Aceto-2-hydroxybutanoate + Thiamine diphosphate in the cytosol. (S)-2-Aceto-2-hydroxybutanoate pyruvate-lyase (carboxylating) (EC 2.2.1.6), encoded by (IB90_RS05615 and (WP_002852211.1 or IB90_RS05610)) or WP_002867695.1.
- H+ + Pyruvate + Thiamine diphosphate => CO2 + Hydroxy ethyl Thiamin diphosphate in the cytosol. pyruvatethiamin diphosphate acetaldehydetransferase (EC 2.2.1.6), encoded by ((WP_002852211.1 or IB90_RS05610) and IB90_RS05615) or WP_002867695.1.
- (S)-2-Acetolactate + Thiamine diphosphate <=> Hydroxy ethyl Thiamin diphosphate + Pyruvate in the cytosol. 2-Acetolactate pyruvate-lyase (carboxylating) (EC 2.2.1.6), encoded by ((IB90_RS05610 or WP_002852211.1) and IB90_RS05615) or WP_002867695.1.
- H+ + 2 Pyruvate => (S)-2-Acetolactate + CO2 in the cytosol. acetolactate synthase (EC 2.2.1.6), encoded by WP_002867695.1.
- (S)-2-Acetolactate <=> 2-Oxo-3-hydroxyisovalerate in the cytosol. (S)-2-Acetolactate isomerase (EC 5.4.99.3, 1.1.1.86), encoded by WP_002866493.1 or IB90_RS05340.
- (R)-2,3-Dihydroxy-3-methylbutanoate + NADP+ <=> 2-Oxo-3-hydroxyisovalerate + H+ + NADPH in the cytosol. ketol-acid reductoisomerase (2,3-dihydroxy-3-methylbutanoate) (EC 1.1.1.86), encoded by (WP_002866493.1 or IB90_RS05340) or (WP_002866493.1 or IB90_RS05340).
- (R)-2,3-Dihydroxy-3-methylbutanoate + NADP+ <=> (S)-2-Acetolactate + H+ + NADPH in the cytosol. ketol-acid reductoisomerase (2,3-dihydroxy-3-methylbutanoate) (EC 1.1.1.86), encoded by (WP_002866493.1 or IB90_RS05340) or (WP_002866493.1 or IB90_RS05340).
- 3-Carboxy-2-hydroxy-4-methylpentanoate + NAD+ <=> 3-Carboxy-4-methyl-2-oxopentanoate + H+ + NADH in the cytosol. 3-isopropylmalate dehydrogenase (EC 1.1.1.85), encoded by (WP_044261782.1 or IB90_RS08830) or (WP_044261782.1 or IB90_RS08830).
- 3-Carboxy-4-methyl-2-oxopentanoate + H+ => 4-methyl-2-oxopentanoate + CO2 in the cytosol. 2-Oxo-4-methyl-3-carboxypentanoate decarboxylation (EC 1.1.1.85), encoded by WP_044261782.1 or IB90_RS08830.
- 3-Carboxy-2-hydroxy-4-methylpentanoate <=> 2-Isopropylmaleate + H2O in the cytosol. 3-isopropylmalate dehydratase (EC 4.2.1.33), encoded by (WP_002853150.1 or IB90_RS08820) or (IB90_RS08825 or WP_002896004.1) or ((IB90_RS08820 or WP_002853150.1) and (WP_002896004.1 or IB90_RS08825)).
- 2-Isopropylmaleate + H2O <=> 3-Carboxy-3-hydroxy-4-methylpentanoate in the cytosol. 2-isopropylmalate hydratase (EC 4.2.1.33), encoded by (WP_002853150.1 or IB90_RS08820) or (WP_002896004.1 or IB90_RS08825) or ((WP_002853150.1 or IB90_RS08820) and (IB90_RS08825 or WP_002896004.1)).